One subsystem of Path2Models BMID000000142001, a genome-scale metabolic model of Vulcanisaeta moutnovskia (strain 768-28): 2 reactions and 3 genes.
The model assigns no subsystems; reactions are grouped by the KEGG pathway of their KEGG reaction, so a group may be only a fragment of its pathway. Arrows are two-way because the pipeline did not curate directions.

reaction | equation | compartment | EC | gene rule | PMID
R05509 | acetate + acryloyl-CoA(4-) ⇌ acrylate + acetyl-CoA(4-) | intracellular | 2.8.3.12 | VMUT_RS01210 or VMUT_RS01215 | -
4-fumarylacetoacetate fumarylhydrolase | H2O + 4-fumarylacetoacetate(2-) ⇌ H(+) + acetoacetate + fumarate(2-) | intracellular | 3.7.1.2 | MetaCyc_GHEG_1266_MONOMER | -

Subsystem: Styrene degradation